One subsystem of miBC2022_Adlercreutzia_murintestinalis_DSM112345-draft (thh32/MiMiC2), a genome-scale metabolic model of an organism or community that the file does not name: 3 reactions and 1 gene.

1. ATP:pantothenate 4'-phosphotransferase, EC 2.7.1.33
   ATP + Pantetheine => H+ + ADP + Phosphopantetheine  (cytosol)
   Genes: NODE_2_length_128759_cov_15.094683_64271_63516

2. ATP:pantothenate 4'-phosphotransferase, EC 2.7.1.33
   ATP + N-Pantothenoylcysteine => H+ + ADP + (R)-4'-Phosphopantothenoyl-L-cysteine  (cytosol)
   Genes: NODE_2_length_128759_cov_15.094683_64271_63516

3. ATP:pantothenate 4'-phosphotransferase, EC 2.7.1.33
   ATP + PAN => H+ + ADP + 4-phosphopantothenate  (cytosol)
   Genes: NODE_2_length_128759_cov_15.094683_64271_63516

Subsystem: phosphopantothenate biosynthesis II